De Novo Triacylglycerol Biosynthesis TG(i-24:0/i-17:0/21:0) (SMP0043128, PW044032)

Organism: Homo sapiens
Category: Metabolic

Summary
A triglyceride (TG, triacylglycerol, TAG, or triacylglyceride) is an ester derived from glycerol and three fatty acids. Triglycerides are the main constituents of body fat in humans and other animals, as well as vegetable fat. They are also present in the blood to enable the bidirectional transference of adipose fat and blood glucose from the liver, and are a major component of human skin oils. (Wikipedia) De novo biosynthesis of triglycerides is also known as the phosphatidic acid pathway, and it is mainly associated with the liver and adipose tissue. All membrane-localized enzymes are coloured dark green in the image. First, dihydroxyacetone phosphate (or glycerone phosphate) from glycolysis is used by the cytosolic enzyme glycerol-3-phosphate dehydrogenase [NAD(+)] to synthesize sn-glycerol 3-phosphate. Second, the mitochondrial outer membrane enzyme glycerol-3-phosphate acyltransferase esterifies an acyl-group to the sn-1 position of sn-glycerol 3-phosphate to form 1-acyl-sn-glycerol 3-phosphate (lysophosphatidic acid or LPA). The next three steps are localized to the endoplasmic reticulum membrane. The enzyme 1-acyl-sn-glycerol-3-phosphate acyltransferase converts LPA into phosphatidic acid (1,2-diacyl-sn-glycerol 3-phosphate) by esterifying an acyl-group to the sn-2 position of the glycerol backbone. Next, magnesium-dependent phosphatidate phosphatase catalyzes the conversion of phosphatidic acid into diacylglycerol. Last, the enzyme diacylglycerol O-acyltransferase synthesizes triacylglycerol from diacylglycerol and a fatty acyl-CoA.

Reactions and transport
1. NADH + Dihydroxyacetone phosphate + Hydrogen Ion => NAD + Glycerol 3-phosphate; enzyme: Glycerol-3-phosphate dehydrogenase [NAD(+)], cytoplasmic (GPD1)
2. Isotetracosanoyl-CoA + Glycerol 3-phosphate => Coenzyme A + LPA(i-24:0/0:0); enzyme: Glycerol-3-phosphate acyltransferase 1, mitochondrial (GPAM)
3. Isoheptadecanoyl-CoA + LPA(i-24:0/0:0) => Coenzyme A + PA(i-24:0/i-17:0); enzyme: 1-acyl-sn-glycerol-3-phosphate acyltransferase alpha (AGPAT1)
4. Water + PA(i-24:0/i-17:0) => DG(i-24:0/i-17:0/0:0) + Phosphate; enzyme: Phosphatidate phosphatase LPIN1 (LPIN1)
5. DG(i-24:0/i-17:0/0:0) + Heneicosanoyl-CoA => Coenzyme A + TG(i-24:0/i-17:0/21:0); enzyme: Diacylglycerol O-acyltransferase 1 (DGAT1)

Linked pathways
Glycolysis via Dihydroxyacetone phosphate

Proteins
Glycerol-3-phosphate acyltransferase 1, mitochondrial (GPAM, Q9HCL2); Glycerol-3-phosphate dehydrogenase [NAD(+)], cytoplasmic (GPD1, P21695); 1-acyl-sn-glycerol-3-phosphate acyltransferase alpha (AGPAT1, Q99943); Diacylglycerol O-acyltransferase 1 (DGAT1, O75907); Phosphatidate phosphatase LPIN1 (LPIN1, Q14693)

Metabolites
Coenzyme A; DG(i-24:0/i-17:0/0:0); Dihydroxyacetone phosphate; Glycerol 3-phosphate; Heneicosanoyl-CoA; Hydrogen Ion; Isoheptadecanoyl-CoA; Isotetracosanoyl-CoA; LPA(i-24:0/0:0); NAD; NADH; PA(i-24:0/i-17:0); Phosphate; TG(i-24:0/i-17:0/21:0); Water

References
PMID 18238778, PMID 21873652, PMID 16214399, PMID 8944226, PMID 24549054, PMID 7772607, PMID 14702039, PMID 17974005